Reactions with no subsystem in Myroides injenensis M09-0166
Subsystem of 1008457.3 (emmamglass/ProbioticsAndWomensHealth), a genome-scale metabolic model of Myroides injenensis M09-0166. It holds 98 reactions and 105 genes.
Identifiers like asoc:CB4_03438 are KEGG genes, often of other species, which seem to stand in for this genome's matching genes.

1. Pled (rxn26310_c), EC 2.7.7.65
   2 GTP <=> 2 PPi + cdiGMP + 2 H+  (cytosol)
   Genes: asoc:CB4_03438 or enn:FRE64_03840 or afl:Aflv_1936 or din:Selin_1616 or cyj:Cyan7822_4020 or ahs:AHALO_0538 or cpaf:C6V80_04745 or acaa:ACAN_0617

2. N-acyl-L-homoserine-lactone lactonohydrolase (rxn14399_c), EC 3.1.1.81
   N-Acyl-L-homoserine lactone + H2O <=> N-Acyl-L-homoserine + H+  (cytosol)
   Genes: sula:BFU36_12480 or sdj:NCTC13534_03077 or pdu:PDUR_02560

3. Monocarboxylic acid amide amidohydrolase (rxn06522_c), EC 3.5.1.4
   Monocarboxylic acid amide + H2O <=> Carboxylic acid + NH3  (cytosol)
   Genes: lagg:B0E33_10030

4. Udp Glucose Nad 6 Oxidoreductase (rxn31394_c)
   UDP-glucose + H2O + NAD => UDPglucuronate + NADH + 4 H+  (cytosol)
   Genes: mod:AS202_18265 or myr:MYRA21_3304

5. Aconitate Hydratase, Glyoxysome (rxn35518_c), EC 4.2.1.3
   Citrate <=> Isocitrate  (cytosol)
   Genes: myr:MYRA21_2767 or mod:AS202_11115

6. Cytochrome C Oxidase (rxn33884_c), EC 1.7.2.1, 1.9.3.1
   4 Cytochrome c2+ + O2 + 4 H+ <=> 4 Cytochrome c3+ + 2 H2O  (cytosol)
   Genes: mod:AS202_08195 or mpw:MPR_0543 or arb:A9P82_04375 or arb:A9P82_04370 or dex:HWD60_17585 or myr:MYRA21_1726 or hhy:Halhy_4875 or myr:MYRA21_1715

7. 4-(phosphonooxy)threonine:NAD oxidoreductase (rxn11663_c), EC 1.1.1.262
   NAD + 4-(Phosphonooxy)-threonine => NADH + CO2 + 3-Amino-2-oxopropyl phosphate  (cytosol)
   Genes: fbr:FBFL15_0280

8. CTP:tRNA cytidylyltransferase (rxn16221_c), EC 2.7.7.72
   CTP + tRNA with a 3' cytidine <=> tRNA with a 3' CC + PPi + H+  (cytosol)
   Genes: pca:Pcar_1297 or fjo:Fjoh_4906

9. ATP:tRNA adenylyltransferase (rxn16223_c), EC 2.7.7.72
   tRNA with a 3' CC + ATP <=> tRNA with a 3' CCA end + PPi + H+  (cytosol)
   Genes: pca:Pcar_1297 or fjo:Fjoh_4906

10. rxn03282 (rxn03282_c), EC 1.1.1.1
   5beta-Cholestane-3alpha,7alpha,26-triol + NAD <=> 3alpha,7alpha-Dihydroxy-5beta-cholestan-26-al + NADH + H+  (cytosol)
   Genes: rir:BN877_II1341 or bcf:bcf_17305 or ccau:EG346_00710

11. 3alpha,7alpha-Dihydroxy-5beta-cholestan-26-al:NAD+ oxidoreductase (rxn33557_c), EC 1.2.1.3
   H2O + NAD + 3alpha,7alpha-Dihydroxy-5beta-cholestan-26-al <=> 3alpha,7alpha-Dihydroxy-5beta-cholestanate + NADH + 2 H+  (cytosol)
   Genes: myr:MYRA21_1077

12. Purine-Nucleoside:Phosphate Ribosyltransferase (rxn01684_c), EC 2.4.2.1
   Purine + Ribose 1-phosphate => Nebularine + Phosphate  (cytosol)
   Genes: mpw:MPR_0989

13. UDP-glucose:ditrans,octacis-undecaprenyl-phosphate glucose phosphotransferase (rxn16485_c), EC 2.7.8.31
   (2Z,6Z,10Z,14Z,18Z,22Z,26Z,30Z,34E,38E)-3,7,11,15,19,23,27,31,35,39,43-undecamethyltetratetraconta-2,6,10,14,18,22,26,30,34,38,42-undecaen-1-yl phosphate + UDP-glucose <=> alpha-D-Glucopyranosyl-diphospho-ditrans,octacis-undecaprenol + UMP  (cytosol)
   Genes: bxy:BXY_01710 or pbor:BSF38_00473

14. dTDPglucose 4-epimerase (rxn32605_c), EC 5.1.3.2
   dTDPglucose <=> dTDP-galactose  (cytosol)
   Genes: ppsc:EHS13_20945 or ceu:A7L45_16770 or myr:MYRA21_2550 or nin:NADRNF5_2114 or metf:CFE53_05545 or myz:BK054_15525

15. NADH:(quinone-acceptor) oxidoreductase (rxn06429_c), EC 1.6.5.2
   Vitamin K + NADH + H+ <=> Reduced Vitamin K + NAD  (cytosol)
   Genes: dat:HRM2_16600 or sfk:KY5_6107 or cnk:EG343_00390 or myz:BK054_05190 or cvi:CV_0290

16. Atp:L-Selenomethione S-Adenosyltransferase (rxn03264_c), EC 2.5.1.6
   Selenomethionine + H2O + ATP <=> Se-Adenosylselenomethionine + Phosphate + PPi + H+  (cytosol)
   Genes: myr:MYRA21_2371

17. ATP:adenylylsulfate 3'-phosphotransferase (rxn03372_c), EC 2.7.1.25
   Adenylylselenate + ATP <=> 3'-Phosphoadenylylselenate + ADP + H+  (cytosol)
   Genes: brc:BCCGELA001_32535 or alus:STSP2_00020 or azc:AZC_0928 or rpc:RPC_4017 or fer:FNB15_04195

18. (FeFe)-hydrogenase (rxn35454_c), EC 1.12.7.2, 1.12.99.-
   2 Reducedferredoxin + 2 H+ <=> 2 Oxidizedferredoxin + H2  (cytosol)
   Genes: cpo:COPRO5265_0933 or thg:TCELL_1277 or the:GQS_07535

19. rxn41598_c, EC 1.18.6.2
   12 Reduced-ferredoxins + 40 H2O + 40 ATP + N2 <=> 12 Oxidized-ferredoxins + 40 ADP + 40 Phosphate + 2 NH3 + 26 H+ + 3 H2  (cytosol)

20. 3'(2'),5'-BISPHOSPHATE-NUCLEOTIDASE-RXN (rxn32810_c), EC 3.1.3.7
   H2O + Adenosine 3-5-bisphosphate => Phosphate + AMP  (cytosol)
   Genes: mpw:MPR_0794 or dat:HRM2_10850 or kst:KSMBR1_2007

21. Methanol Hydrogen Peroxide Oxidoreductase (rxn31397_c), EC 1.11.1.21, 1.11.1.6, 1.11.1.7
   Methanol + H2O2 => Formaldehyde + 2 H2O  (cytosol)
   Genes: myr:MYRA21_3668

22. Nicotinate Nucleotide Pyrophosphate Phosphoribosyltransferase Carboxylating (rxn31437_c)
   3 Quinolinate + H+ + 5 PRPP => 13 CO + 6 PPi + 3 Nicotinate ribonucleotide  (cytosol)
   Genes: myr:MYRA21_0431

23. Fructokinase (rxn33497_c), EC 2.7.1.1, 2.7.1.4
   ATP + D-Fructose <=> ADP + H+ + D-fructose-6-phosphate  (cytosol)
   Genes: myz:BK054_06400

24. N-Acetylmuramoyl-Ala amidohydrolase (rxn02875_c), EC 3.5.1.28
   N-Acetylmuramoyl-Ala + H2O <=> N-Acetyl-D-muramoate + L-Alanine  (cytosol)
   Genes: fpf:DCC35_18615 or top:TOPB45_0428 or pek:FFJ24_018405 or aap:NT05HA_0610 or psy:PCNPT3_02190 or vah:G7081_02980 or myr:MYRA21_2575 or lys:LBYS11_15145 or ssr:SALIVB_1124 or roc:HF520_02550

25. Protein biosynthesis (protein_rxn)
   0.5 L-Alanine + 0.25 L-Arginine + 0.5 L-Asparagine + 0.5 L-Aspartate + 0.05 L-Cysteine + 0.25 L-Glutamine + 0.5 L-Glutamate + 0.5 Glycine + 0.05 L-Histidine + 0.5 L-Isoleucine + 0.5 L-Leucine + 0.5 L-Lysine + 0.25 L-Methionine + 0.5 L-Phenylalanine + 0.25 L-Proline + 0.5 L-Serine + 0.5 L-Threonine + 0.05 L-Tryptophan + 0.25 L-Tyrosine + 0.5 L-Valine + H2O + 20 ATP => Protein biosynthesis + 20 ADP + 20 Phosphate  (cytosol)

26. Biomass Reaction (biomass_GmPos)
   0.4 Protein biosynthesis + 0.15 RNA transcription + 0.05 DNA replication + 0.05 Lipid + 0.2 Cell Wall polymer + 0.2 Cofactor Pool + 20 H2O + 20 ATP => Biomass + 20 ADP + 20 Phosphate  (cytosol)

27. Cyanoglycoside glucohydrolase (rxn32425_c), EC 3.2.1.21
   Cyanoglycoside + H2O <=> Cyanohydrin + D-Glucose  (cytosol)
   Genes: bfs:BF9343_2818

28. 2-Propyn-1-al:NAD+ oxidoreductase (rxn32956_c), EC 1.2.1.3
   2-Propyn-1-al + H2O + NAD <=> Propynoate + NADH + 2 H+  (cytosol)
   Genes: myr:MYRA21_1077

29. tRNA-guanine:queuine tRNA-ribosyltransferase (rxn06485_c), EC 2.4.2.29
   Base Q + tRNA guanine <=> tRNA queuine + Guanine  (cytosol)
   Genes: myr:MYRA21_0300 or psf:PSE_3210

30. [enzyme]-S-sulfanylcysteine:tRNA-uridine sulfurtransferase(ATP-hydrolysing) (rxn14132_c), EC 2.8.1.4
   tRNA uridine + C15812 + ATP <=> tRNA containing s2U + C15811 + PPi + AMP  (cytosol)
   Genes: mpw:MPR_1608

31. ATP:N-acetyl-D-glucosamine 1-phosphotransferase (rxn15882_c), EC 2.7.1.162
   N-Acetyl-beta-D-glucosamine + ATP <=> 2-acetamido-2-deoxy-1-O-phosphonato-alpha-D-glucopyranose + ADP + H+  (cytosol)
   Genes: metg:HT051_00430

32. Dihydrolipoamide Dehydrogenase (rxn38078_c), EC 1.8.1.4
   Dihydrolipoamide + NAD <=> NADH + H+ + Lipoamide  (cytosol)
   Genes: myr:MYRA21_2968 or myr:MYRA21_1981

33. PYRUVATEDECARB-RXN (rxn38276_c), EC 1.2.4.1
   Lipoamide + Pyruvate + H+ => S-Acetyldihydrolipoamide + CO2  (cytosol)
   Genes: mpw:MPR_3204 or myr:MYRA21_1848

34. 3-Methyl-2-Oxobutanoate:Lipoamide Oxidoreductase(Decarboxylating And Acceptor-2-Methylpropanoylating) (rxn30541_c), EC 1.2.4.4
   3-Methyl-2-oxobutanoate + H+ + Lipoamide => S-(2-Methylpropionyl)-dihydrolipoamide + CO2  (cytosol)
   Genes: mpw:MPR_1189 or vbs:EGM51_15505 or sta:STHERM_c19760 or stq:Spith_2022 or ran:Riean_0386

35. 2-oxoisovalerate dehydrogenase, putative / 3-methyl-2-oxobutanoate dehydrogenase, putative / branched-chain alpha-keto acid dehydrogenase E1 alpha subunit, putative (rxn31250_c), EC 1.2.4.4
   2-Oxo-3-methylvalerate + H+ + Lipoamide <=> S-(2-Methylbutanoyl)-dihydrolipoamide + CO2  (cytosol)
   Genes: mpw:MPR_1189 or vbs:EGM51_15505 or sta:STHERM_c19760 or stq:Spith_2022 or ran:Riean_0386

36. precorrin-6Y C5,15-methyltransferase (decarboxylating) (rxn04051_c), EC 2.1.1.132
   Cobalt-precorrin 6B + 2 S-Adenosyl-L-methionine <=> Cobalt-precorrin 8 + CO2 + 2 S-Adenosyl-homocysteine + H+  (cytosol)
   Genes: pyw:PYWP30_00407

37. S-adenosyl-L-methionine:tRNA 5-methylaminomethyl-2-thiouridinemethyltransferase (rxn14216_c), EC 2.1.1.61
   tRNA containing 5-aminomethyl-2-thiouridine + S-Adenosyl-L-methionine <=> tRNA containing 5-methylaminomethyl-2-thiouridylate + S-Adenosyl-homocysteine + H+  (cytosol)
   Genes: aza:AZKH_2202

38. (5-L-Glutamyl)-Peptide:Se-Methylselenocysteine 5-Glutamyltransferase (rxn06817_c), EC 2.3.2.2
   Se-Methylselenocysteine + (5-L-Glutamyl)-peptide <=> 5-L-Glutamyl-Se-methylselenocysteine + Peptide  (cytosol)
   Genes: myr:MYRA21_2349

39. gamma-glutamyltranspeptidase family protein (rxn31675_c), EC 2.3.2.2
   Leukotriene C4 + H2O <=> LTD4 + 2-Aminoglutaric acid  (cytosol)
   Genes: myr:MYRA21_2349

40. Gamma Glutamyl Beta Aminopropiononitrile Amidohydrolase (rxn31443_c)
   2-Aminoglutaric acid + H+ + L-3-Cyanoalanine => gamma-Glutamyl-3-aminopropiononitrile + H2O + CO2  (cytosol)
   Genes: myr:MYRA21_2349

41. Histidinol dehydrogenase (rxn28381_c), EC 1.1.1.23
   H2O + 2 NAD + L-Histidinol <=> 2 NADH + 3 H+ + L-Histidine  (cytosol)
   Genes: myr:MYRA21_3744

42. L-Phenylalanine,Tetrahydrobiopterin:Oxygen Oxidoreductase(4-Hydroxylating) (rxn04989_c), EC 1.14.16.1
   O2 + L-Phenylalanine + Tetrahydrobiopterin => 4a-Hydroxytetrahydrobiopterin + L-Tyrosine  (cytosol)
   Genes: mpw:MPR_3254

43. Malate Oxidase (rxn20161_c), EC 1.1.3.3
   O2 + L-Malate => H2O2 + Oxaloacetate  (cytosol)
   Genes: myr:MYRA21_2701 or fki:FK004_14185

44. Glycodeoxycholate amidohydrolase (rxn03094_c), EC 3.5.1.24
   Glycodeoxycholate + H2O <=> Deoxycholate + Glycine  (cytosol)
   Genes: mmed:Mame_02196

45. Taurodeoxycholate amidohydrolase (rxn03095_c), EC 3.5.1.24
   Taurodeoxycholate + H2O <=> Taurine + Deoxycholate  (cytosol)
   Genes: mmed:Mame_02196

46. Protein N6 Octanoyl Lysine Sulfur Sulfurtransferase (rxn31528_c)
   Protein N6-(octanoyl)lysine + S-Adenosyl-L-methionine + 2 S <=> Protein N6-(lipoyl)lysine + L-Methionine + H+ + 5'-Deoxyadenosine  (cytosol)
   Genes: myr:MYRA21_2117

47. O3-Acetyl-L-serine acetate-lyase (adding hydrogen sulfide) (rxn33241_c), EC 2.5.1.47, 2.5.1.49
   H2S2O3 + O-Acetyl-L-serine + trdrd <=> Acetate + H+ + Sulfite + L-Cysteine + trdox  (cytosol)
   Genes: mpw:MPR_0307 or mpw:MPR_2517 or pfla:Pflav_073950

48. Hydrogen Sulfide Nadp Oxidoreductase (rxn31408_c)
   3 H2O + NADP + H2S <=> NADPH + 5 H+ + Sulfite  (cytosol)
   Genes: att:AMQ28_04060 or pall:UYA_03940

49. Amp,Sulfite:Thioredoxin-Disulfide Oxidoreductase(Adenosine-5'-Phosphosulfate-Forming) (rxn05256_c), EC 1.8.4.10
   APS + trdrd <=> AMP + H+ + Sulfite + trdox  (cytosol)

50. Reduced-Riboflavin:Nad+ Oxidoreductase (rxn08521_c), EC 1.5.1.30, 1.5.1.41
   NADH + 2 H+ + Riboflavin <=> Reduced riboflavin + NAD  (cytosol)
   Genes: lamy:B1745_06620

51. Fadh2:Nad+ Oxidoreductase (rxn08458_c), EC 1.5.1.37
   NADH + FAD + H+ <=> NAD + FADH2  (cytosol)
   Genes: lamy:B1745_06620

52. tRNA containing 5-carboxymethylaminomethyl-2-thiouridine:oxygenoxidoreductase (rxn13976_c), EC 1.5.3.-
   tRNA containing cnm5s2U + H2O + O2 <=> tRNA containing 5-aminomethyl-2-thiouridine + H2O2 + Glyoxalate  (cytosol)
   Genes: aza:AZKH_2202

53. R05617_c (rxn31476_c)
   37 1-4-Dihydroxy-2-naphthoate + 14 Farnesylfarnesylgeraniol <=> 27 CO2 + 14 PPi + 135 H+ + 47 2dmmq7  (cytosol)
   Genes: mpw:MPR_1797

54. 2-dehydro-L-idonate:NADP+ 5-oxidoreductase (rxn15833_c), EC 1.1.1.274
   2-Dehydro-D-galactonate + NADP <=> 2,5-diketo-D-gluconate + NADPH + H+  (cytosol)
   Genes: shy:SHJG_0670

55. L-Serine hydro-lyase (adding homocysteine) (rxn03380_c), EC 4.2.1.22
   L-Serine + Selenohomocysteine <=> H2O + Selenocystathionine  (cytosol)
   Genes: myr:MYRA21_2090

56. diacylglycerol kinase (n-C16:0) (rxn34879_c), EC 2.7.1.107
   1,2-Diacyl-sn-glycerol dihexadecanoyl + ATP <=> 1,2-dihexadecanoyl-sn-glycerol 3-phosphate + ADP  (cytosol)

57. CDP-diacylglycerol synthetase (n-C16:0) (rxn08309_c), EC 2.7.7.41
   CTP + 1,2-dihexadecanoyl-sn-glycerol 3-phosphate <=> CDP-1,2-dihexadecanoylglycerol + PPi + H+  (cytosol)

58. Phosphatidylglycerol synthase (n-C16:0) (rxn09111_c), EC 2.7.8.5
   Glycerol-3-phosphate + CDP-1,2-dihexadecanoylglycerol <=> CMP + Phosphatidylglycerophosphate dihexadecanoyl  (cytosol)

59. Lipid composition (lipid_rxn)
   0.005 Phosphatidylglycerophosphate ditetradecanoyl + 0.005 Phosphatidylglycerophosphate dihexadecanoyl + 0.005 Diglucosyl-1,2 dimyristoylglycerol + 0.005 Monoglucosyl-1,2 dimyristoylglycerol + 0.005 Phosphatidylglycerol dioctadecanoyl + 0.005 Diglucosyl-1,2 dipalmitoylglycerol + 0.005 Monoglucosyl-1,2 dipalmitoylglycerol => Lipid  (cytosol)

60. Phospholipase A1 (phosphatidate, n-C16:0) (periplasm) (rxn09126_c), EC 3.1.1.32
   H2O + 1,2-dihexadecanoyl-sn-glycerol 3-phosphate <=> H+ + Palmitate + 2-hexadecanoyl-sn-glycerol 3-phosphate  (cytosol)

61. Lysophospholipase L2 (2-acylglycerophosphotidate, n-C16:0) (rxn08820_c), EC 3.1.1.5
   2-hexadecanoyl-sn-glycerol 3-phosphate + H2O <=> 2 H+ + Glycerol-3-phosphate + Palmitate  (cytosol)

62. glycerol-3-phosphate acyltransferase (C14:0) (rxn08547_c), EC 2.3.1.15
   Glycerol-3-phosphate + Myristoyl-ACP <=> ACP + 1-tetradecanoyl-sn-glycerol 3-phosphate  (cytosol)

63. 1-tetradecanoyl-sn-glycerol 3-phosphate O-acyltransferase (n-C14:0) (rxn08084_c), EC 2.3.1.51
   1-tetradecanoyl-sn-glycerol 3-phosphate + H+ + Myristoyl-ACP <=> 1,2-ditetradecanoyl-sn-glycerol 3-phosphate + ACP  (cytosol)

64. CDP-diacylglycerol synthetase (n-C14:0) (rxn08307_c), EC 2.7.7.41
   CTP + 1,2-ditetradecanoyl-sn-glycerol 3-phosphate <=> CDP-1,2-ditetradecanoylglycerol + PPi + H+  (cytosol)

65. Phosphatidylglycerol synthase (n-C14:0) (rxn09109_c), EC 2.7.8.5
   Glycerol-3-phosphate + CDP-1,2-ditetradecanoylglycerol <=> CMP + Phosphatidylglycerophosphate ditetradecanoyl  (cytosol)

66. diacylglycerol kinase (n-C14:0) (rxn08295_c), EC 2.7.1.107
   ATP + 1,2-Diacyl-sn-glycerol ditetradecanoyl <=> ADP + 1,2-ditetradecanoyl-sn-glycerol 3-phosphate  (cytosol)

67. Lysophospholipase L2 (2-acylglycerophosphotidate, n-C18:0) (rxn08822_c), EC 3.1.1.5
   2-octadecanoyl-sn-glycerol 3-phosphate + H2O <=> ocdca + 2 H+ + Glycerol-3-phosphate  (cytosol)

68. Phospholipase A1 (phosphatidate, n-C18:0) (periplasm) (rxn09128_c), EC 3.1.1.32
   1,2-dioctadecanoyl-sn-glycerol 3-phosphate + H2O <=> H+ + ocdca + 2-octadecanoyl-sn-glycerol 3-phosphate  (cytosol)

69. RNA transcription (rna_rxn)
   0.5 CTP + 0.5 UTP + 2 ATP + 0.5 GTP + H2O => RNA transcription + 2 ADP + 2 Phosphate + PPi  (cytosol)

70. mevalonate kinase (ctp) (rxn09616_c)
   CTP + Mevalonic acid <=> 5-phosphomevalonate + H+ + CDP  (cytosol)

71. (S)-2-Aceto-2-hydroxybutanoate pyruvate-lyase (carboxylating) (rxn03194_c), EC 2.2.1.6
   2-Oxobutyrate + 2-Hydroxyethyl-ThPP <=> 2-Aceto-2-hydroxybutanoate + TPP  (cytosol)

72. Lumped Isoleucine Synthesis (rxn33937_c), EC 1.1.1.86, 4.2.1.9
   NADPH + H+ + 2-Aceto-2-hydroxybutanoate <=> H2O + NADP + 3MOP  (cytosol)

73. DNA replication (dna_rxn)
   dATP + 0.5 dCTP + TTP + 0.5 dGTP + 4 ATP + H2O => DNA replication + 4 ADP + 4 Phosphate + PPi  (cytosol)

74. myristoyl-UDP-glucosyltransferase (monoglucosyl) (rxn10281_c)
   1,2-Diacyl-sn-glycerol ditetradecanoyl + UDP-glucose <=> UDP + Monoglucosyl-1,2 dimyristoylglycerol  (cytosol)

75. myristoyl-UDP-glucosyltransferase (diglucosyl) (rxn10272_c)
   UDP-glucose + Monoglucosyl-1,2 dimyristoylglycerol <=> UDP + Diglucosyl-1,2 dimyristoylglycerol  (cytosol)

76. nitrite oxidase (rxn14184_c)
   O2 + 2 Nitrite => 2 Nitrate + 2 H+  (cytosol)

77. Cofactor Pool (cofactor_rxn)
   0.005 Mn2+ + 0.005 K+ + 0.005 BIOT + 0.005 PAN + 0.005 Pyridoxol + 0.005 Folate + 0.005 Nicotinamide + 0.005 ABEE + 0.005 Riboflavin + 0.005 Thiamin + 0.005 Co2+ + 0.005 Mg + 0.005 Na+ + 0.005 Ca2+ + 0.005 Fe2+ + 0.005 Cl- + 0.005 Acetyl-CoA + 0.0005 CoA + 0.0005 FAD + 0.005 NAD + 0.005 NADH + 0.005 NADP + 0.005 NADPH + 0.005 ATP + 0.005 ADP + 0.5 Phosphate + 0.005 PPi + 0.005 GTP + 0.005 GDP => Cofactor Pool  (cytosol)

78. Peptidoglycan synthesis (peptidoglycan_rxn)
   Undecaprenyl-diphospho-N-acetylmuramoyl-(N-acetylglucosamine)-L-alanyl-gamma-D-glutamyl-L-lysyl-D-alanyl-D-alanine + Undecaprenyl-diphospho-N-acetylmuramoyl--N-acetylglucosamine-L-ala-D-glu-meso-2-6-diaminopimeloyl-D-ala-D-ala + 4 ATP + H2O => generic peptidoglycan (mass) + Bactoprenyl diphosphate + 0.5 D-Alanine + 4 ADP + 4 Phosphate  (cytosol)

79. Gram positive cell wall biosynthesis (GmPos_cellwall)
   0.05 Teichoic acid + 1.5 generic peptidoglycan (mass) => Cell Wall polymer  (cytosol)

80. Sodium Pump (rxn18910_c), EC 3.6.3.9, 7.2.2.l
   2 K+ [extracellular] + H2O [extracellular] + ATP [cytosol] + 3 Na+ [extracellular] <=> ADP [cytosol] + Phosphate [cytosol] + H+ [cytosol] + 2 K+ [cytosol] + 3 Na+ [cytosol]

81. rxn47401_c
   GTP + H+ + dTMP <=> GDP + dTDP  (cytosol)

82. Teichoic acid biosynthesis (teichoicacid_rxn)
   N-Acetyl-beta-D-mannosaminyl-1,4-N-acetyl-D- glucosaminyldiphosphoundecaprenol + CDPglycerol => CMP + Teichoic acid  (cytosol)

83. 4-Aminobenzoate Hydroxylase (rxn18920_c), EC 1.14.13.27
   O2 + 2 H+ + ABEE + NADH-P-OR-NOP <=> H2O + CO2 + p-Aminophenol + NAD(P)+  (cytosol)

84. L-Arginine,NADPH:oxygen oxidoreductase (nitric-oxide-forming) (rxn00399_c), EC 1.14.13.39
   NADPH + 3 O2 + 2 L-Arginine => 2 H2O + NADP + H+ + 2 Citrulline + 2 NO  (cytosol)

85. rxn40643_c, EC 1.14.14.47
   3 Reduced-flavodoxins + 4 O2 + 2 L-Arginine + 4 H+ <=> 3 Oxidized-flavodoxins + 4 H2O + 2 Citrulline + 2 NO  (cytosol)

86. alcohol dehydrogenase [NAD(P)+] (rxn35957_c), EC 1.1.1.71
   Fenchyl alcohol + NADP + H+ <=> NADPH + (R)-(+)-Citronellal  (cytosol)

87. Aldehyde Dehydrogenase [Nad(P)+] (rxn36479_c), EC 1.2.1.5
   (R)-(+)-Citronellal + H2O + NADP <=> NADPH + Decanoate  (cytosol)

88. palmitoyl-UDP-glucosyltransferase (monoglucosyl) (rxn10280_c)
   UDP-glucose + 1,2-Diacyl-sn-glycerol dihexadecanoyl <=> UDP + Monoglucosyl-1,2 dipalmitoylglycerol  (cytosol)

89. palmitoyl-UDP-glucosyltransferase (diglucosyl) (rxn10271_c)
   Monoglucosyl-1,2 dipalmitoylglycerol + UDP-glucose <=> Diglucosyl-1,2 dipalmitoylglycerol + UDP  (cytosol)

90. Hydrogen selenide:NADP+ oxidoreductase (rxn06418_c), EC 1.8.1.2
   3 H2O + 3 NADPH + Selenide <=> 3 NADP + 10 H+ + Selenite  (cytosol)

91. biotin carboxylase (rxn34708_c), EC 6.3.4.14
   Holo-[carboxylase] + ATP + H2CO3 <=> Carboxybiotin-carboxyl-carrier protein + ADP + Phosphate + H+  (cytosol)
   Genes: myr:MYRA21_1399

92. Acetyl-Coa Carboxylase (Biotin-Dependent) (rxn34705_c), EC 6.4.1.2
   Acetyl-CoA + Carboxybiotin-carboxyl-carrier protein <=> Malonyl-CoA + Holo-[carboxylase]  (cytosol)
   Genes: myr:MYRA21_0297 or myr:MYRA21_1837

93. B-Ketoacyl Synthetase (Octadecanoate) (rxn10029_c)
   16 NADPH + Acetyl-CoA + 23 H+ + 8 Malonyl-CoA => 7 H2O + 16 NADP + 9 CoA + 8 CO2 + ocdca  (cytosol)

94. B-Ketoacyl Synthetase (Palmitate, N-C16:0) (rxn05291_c)
   14 NADPH + Acetyl-CoA + 20 H+ + 7 Malonyl-CoA => 6 H2O + 14 NADP + 8 CoA + 7 CO2 + Palmitate  (cytosol)

95. cardiolipin synthase (periplasmic, n-C18:0) (rxn08231_c)
   2 Phosphatidylglycerol dioctadecanoyl <=> cardiolipin tetraoctadecanoyl + Glycerol  (cytosol)

96. cardiolipin hydrolase (periplasm, n-C18:0) (rxn08224_c)
   cardiolipin tetraoctadecanoyl + H2O <=> 1,2-dioctadecanoyl-sn-glycerol 3-phosphate + Phosphatidylglycerol dioctadecanoyl  (cytosol)

97. Urishiol Oxidase (rxn39004_c), EC 1.10.3.2
   O2 + 4 Catechol + Quinol => 2 H2O + H+ + 5 (4-hydroxyphenyl)oxidanyl  (cytosol)

98. NADH dehydrogenase (quinone) (rxn39005_c), EC 1.6.99.5
   2 NADH + (4-hydroxyphenyl)oxidanyl => 2 NAD + H+ + Quinol  (cytosol)

Genes: asoc:CB4_03438, enn:FRE64_03840, afl:Aflv_1936, din:Selin_1616, cyj:Cyan7822_4020, ahs:AHALO_0538, cpaf:C6V80_04745, acaa:ACAN_0617, sula:BFU36_12480, sdj:NCTC13534_03077, pdu:PDUR_02560, lagg:B0E33_10030, mod:AS202_18265, myr:MYRA21_3304, myr:MYRA21_2767, mod:AS202_11115, mod:AS202_08195, mpw:MPR_0543, arb:A9P82_04375, arb:A9P82_04370, dex:HWD60_17585, myr:MYRA21_1726, hhy:Halhy_4875, myr:MYRA21_1715, mpw:MPR_3204, myr:MYRA21_1848, fbr:FBFL15_0280, pca:Pcar_1297, fjo:Fjoh_4906, rir:BN877_II1341, bcf:bcf_17305, ccau:EG346_00710, mpw:MPR_0989, bxy:BXY_01710, pbor:BSF38_00473, ppsc:EHS13_20945, ceu:A7L45_16770, myr:MYRA21_2550, nin:NADRNF5_2114, metf:CFE53_05545, myz:BK054_15525, dat:HRM2_16600, sfk:KY5_6107, cnk:EG343_00390, myz:BK054_05190, cvi:CV_0290, myr:MYRA21_2371, brc:BCCGELA001_32535, alus:STSP2_00020, azc:AZC_0928, rpc:RPC_4017, fer:FNB15_04195, cpo:COPRO5265_0933, thg:TCELL_1277, the:GQS_07535, mpw:MPR_0794, dat:HRM2_10850, kst:KSMBR1_2007, mpw:MPR_1189, vbs:EGM51_15505, sta:STHERM_c19760, stq:Spith_2022, ran:Riean_0386, myr:MYRA21_3668, myr:MYRA21_0431, myz:BK054_06400, fpf:DCC35_18615, top:TOPB45_0428, pek:FFJ24_018405, aap:NT05HA_0610, psy:PCNPT3_02190, vah:G7081_02980, myr:MYRA21_2575, lys:LBYS11_15145, ssr:SALIVB_1124, roc:HF520_02550, bfs:BF9343_2818, myr:MYRA21_1077, myr:MYRA21_1399, myr:MYRA21_0300, psf:PSE_3210, mpw:MPR_1608, metg:HT051_00430, myr:MYRA21_2968, myr:MYRA21_1981, pyw:PYWP30_00407, myr:MYRA21_0297, myr:MYRA21_1837, myr:MYRA21_2349, myr:MYRA21_3744, mpw:MPR_3254, myr:MYRA21_2701, fki:FK004_14185, mmed:Mame_02196, myr:MYRA21_2117, mpw:MPR_0307, mpw:MPR_2517, pfla:Pflav_073950, lamy:B1745_06620, att:AMQ28_04060, pall:UYA_03940, aza:AZKH_2202, mpw:MPR_1797, shy:SHJG_0670, myr:MYRA21_2090